Organism: Escherichia coli (strain ATCC 8739 / DSM 1576 / Crooks)
Category: Metabolite Pathway / Metabolic
Propagated by homology from SMP0000846

## Description
In E. coli, L-fucose and L-rhamnose are metabolized through parallel pathways. The pathways converge after their corresponding aldolase reactions yielding the same products: lactaldehye. Proton symporter can facilitate the import of alpha-L-rhamnopyranose, methylpentose and beta-L-rhamnopyranose into cell for further metabolism, which allow E.coli to grow with carbon and energy. For alpha-L-rhamnopyranose, it is isomerized by a l-rhamnose mutarotase resulting in a beta-L-rhamnopyranose which is then isomerized into a keto-L-rhamnulose by a l-rhamnose isomerase. The keto-L-rhamnulose spontaneously changes into a L-rhamnulofuranose which is phosphorylated by a rhamnulokinase resulting in a L-rhamnulose 1-phosphate. This compound reacts with a rhamnulose-1-phosphate aldolase resulting in a dihydroxyacetone phosphate and a lactaldehyde. For beta-L-rhamnopyranose, it is isomerized by a L-fucose mutarotase resulting in a alpha-L-fucopyranose. This compound is then isomerized by an L-fucose isomerase resulting in a L-fuculose which in turn gets phosphorylated into an L-fuculose 1-phosphate through an L-fuculokinase. The compound L-fuculose 1-phosphate reacts with an L-fuculose phosphate aldolase through a dihydroxyacetone phosphate and a lactaldehyde. Two pathways can both be used for degrading L-lactaldehyde, which the aerobic pathway facilitates the conversion from L-lactic acid to pyruvic acid via L-lactate dehydrogenase, and the anaerobic pathway facilitates conversion from lactaldehyde to propane-1,2-diol via lactaldehyde reductase. Under aerobic conditions, L-lactaldehyde is oxidized in two steps to pyruvate, thereby channeling all the carbons from fucose or rhamnose into central metabolic pathways. Under anaerobic conditions, L-lactaldehyde is reduced to L-1,2-propanediol, which is secreted into the environment.

Pathway: Fucose and Rhamnose Degradation (SMP0401431)